# Degradation of aromatic compounds - Micromonospora profundi
KEGG pathway mprn01220
Organism: Micromonospora profundi (Prokaryotes > Bacteria > Actinomycetota > Micromonospora)
Projected from a reference pathway through KEGG orthologs, so not all of it need apply to this organism.
Only part of this genome's gene assignments is listed here.
Class: Pathway map

Microorganisms are known to be capable of degrading diverse chemical substances including man-made chemicals in the environment that are mostly aromatic compounds. This diagram illustrates combination patterns of reaction modules for biodegradation of aromatic compounds, consisting of three main types of ring dihydroxylation modules, followed by meta- or ortho-cleavage modules, together with an optional preprocessing module for converting methyl group to carboxyl group on the aromatic ring.

Catechol meta-cleavage, catechol => acetyl-CoA / 4-methylcatechol => propanoyl-CoA (module M00569, partly present):
(1) Catechol => 2-Hydroxymuconate semialdehyde. Reaction R00816.
(2) 2-Hydroxymuconate semialdehyde => 2-Hydroxymuconate. 2-Hydroxymuconate semialdehyde + NAD+ + H2O <=> 2-Hydroxymuconate + NADH + H+ (R02762, EC 1.2.1.85). Catalysed by aminomuconate-semialdehyde/2-hydroxymuconate-6-semialdehyde dehydrogenase: Q3V37_13140.
(3) 2-Hydroxymuconate => gamma-Oxalocrotonate. Reaction R03966.
(4) gamma-Oxalocrotonate => 2-Hydroxy-2,4-pentadienoate. gamma-Oxalocrotonate <=> 2-Hydroxy-2,4-pentadienoate + CO2 (R02602, EC 4.1.1.77). Catalysed by 2-oxo-3-hexenedioate decarboxylase: Q3V37_13160.
* Alternative to steps 2-4: 2-Hydroxymuconate semialdehyde => 2-Hydroxy-2,4-pentadienoate. 2-Hydroxy-2,4-pentadienoate + Formate <=> 2-Hydroxymuconate semialdehyde + H2O (R02604, EC 3.7.1.9). Catalysed by 2-hydroxymuconate-semialdehyde hydrolase: Q3V37_18660.
(5) 2-Hydroxy-2,4-pentadienoate => 4-Hydroxy-2-oxopentanoate. 2-Hydroxy-2,4-pentadienoate + H2O <=> 4-Hydroxy-2-oxopentanoate (R02601, EC 4.2.1.80). Catalysed by 2-keto-4-pentenoate hydratase: Q3V37_13145.
(6) 4-Hydroxy-2-oxopentanoate => Pyruvate + Acetaldehyde. Acetaldehyde + Pyruvate <=> 4-Hydroxy-2-oxopentanoate (R00750, EC 4.1.3.39). Catalysed by 4-hydroxy 2-oxovalerate aldolase: dmpG (Q3V37_13155).
(7) Acetaldehyde => Acetyl-CoA. Acetaldehyde + CoA + NAD+ <=> Acetyl-CoA + NADH + H+ (R00228, EC 1.2.1.10). Catalysed by acetaldehyde dehydrogenase / alcohol dehydrogenase: adhE (Q3V37_25605); acetaldehyde dehydrogenase: Q3V37_13150.
(8) New starting compound: 4-Methylcatechol => 2-Hydroxy-5-methyl-cis,cis-muconic semialdehyde. Reaction R05295.
(9) 2-Hydroxy-5-methyl-cis,cis-muconic semialdehyde => 2-Hydroxy-5-methyl-cis,cis-muconate. 2-Hydroxy-5-methyl-cis,cis-muconic semialdehyde + NAD+ + H2O <=> 2-Hydroxy-5-methyl-cis,cis-muconate + NADH + H+ (R05353, EC 1.2.1.85). Catalysed by aminomuconate-semialdehyde/2-hydroxymuconate-6-semialdehyde dehydrogenase: Q3V37_13140.
(10) 2-Hydroxy-5-methyl-cis,cis-muconate => 2-Oxo-5-methyl-cis-muconate. Reaction R05389.
(11) 2-Oxo-5-methyl-cis-muconate => 2-Hydroxy-cis-hex-2,4-dienoate. 2-Oxo-5-methyl-cis-muconate <=> 2-Hydroxy-cis-hex-2,4-dienoate + CO2 (R05374, EC 4.1.1.77). Catalysed by 2-oxo-3-hexenedioate decarboxylase: Q3V37_13160.
* Alternative to steps 9-11: 2-Hydroxy-5-methyl-cis,cis-muconic semialdehyde => 2-Hydroxy-cis-hex-2,4-dienoate. 2-Hydroxy-5-methyl-cis,cis-muconic semialdehyde + H2O <=> Formate + 2-Hydroxy-cis-hex-2,4-dienoate (R05865, EC 3.7.1.9). Catalysed by 2-hydroxymuconate-semialdehyde hydrolase: Q3V37_18660.
(12) 2-Hydroxy-cis-hex-2,4-dienoate => 4-Hydroxy-2-oxohexanoic acid. Reaction R05864.
(13) 4-Hydroxy-2-oxohexanoic acid => Pyruvate + Propanal. Reaction R05298.
(14) Propanal => Propanoyl-CoA. Reaction R09097.

Further reactions:
* trans-3-Hydroxycinnamate => trans-2,3-Dihydroxycinnamate. trans-3-Hydroxycinnamate + Oxygen + NADH + H+ <=> trans-2,3-Dihydroxycinnamate + H2O + NAD+ (R06787, EC 1.14.13.127). Catalysed by 3-(3-hydroxy-phenyl)propionate hydroxylase: Q3V37_18955.
* 4-Methylbenzyl alcohol => p-Tolualdehyde. 4-Methylbenzyl alcohol + NAD+ <=> p-Tolualdehyde + NADH + H+ (R05282, EC 1.1.1.90). Catalysed by aryl-alcohol dehydrogenase: Q3V37_19225.
* 2-Methylbenzyl alcohol => 2-Methylbenzaldehyde. 2-Methylbenzyl alcohol + NAD+ <=> 2-Methylbenzaldehyde + NADH + H+ (R05348, EC 1.1.1.90). Catalysed by aryl-alcohol dehydrogenase: Q3V37_19225.
* 3-Methylbenzyl alcohol => 3-Methylbenzaldehyde. 3-Methylbenzyl alcohol + NAD+ <=> 3-Methylbenzaldehyde + NADH + H+ (R05347, EC 1.1.1.90). Catalysed by aryl-alcohol dehydrogenase: Q3V37_19225.
* 2-Oxo-2,3-dihydrofuran-5-acetate => 3-Oxoadipate. 2-Oxo-2,3-dihydrofuran-5-acetate + H2O <=> 3-Oxoadipate (R02991, EC 3.1.1.24). Catalysed by 3-oxoadipate enol-lactonase: Q3V37_09470, Q3V37_14115, pcaD (Q3V37_29015).
* Benzyl alcohol => Benzaldehyde. Benzyl alcohol + NAD+ <=> Benzaldehyde + NADH + H+ (R01763, EC 1.1.1.90). Catalysed by aryl-alcohol dehydrogenase: Q3V37_19225.
* 3,4-Dihydroxybenzoate => 3-Carboxy-cis,cis-muconate. 3,4-Dihydroxybenzoate + Oxygen <=> 3-Carboxy-cis,cis-muconate (R01631, EC 1.13.11.3). Catalysed by protocatechuate 3,4-dioxygenase, alpha subunit: pcaG (Q3V37_29025); protocatechuate 3,4-dioxygenase, beta subunit: pcaH (Q3V37_29030).
* 3-Carboxy-cis,cis-muconate => 2-Carboxy-2,5-dihydro-5-oxofuran-2-acetate. 2-Carboxy-2,5-dihydro-5-oxofuran-2-acetate <=> 3-Carboxy-cis,cis-muconate (R03307, EC 5.5.1.2). Catalysed by 3-carboxy-cis,cis-muconate cycloisomerase: pcaB (Q3V37_29020).
* 2-Carboxy-2,5-dihydro-5-oxofuran-2-acetate => 2-Oxo-2,3-dihydrofuran-5-acetate. 2-Carboxy-2,5-dihydro-5-oxofuran-2-acetate <=> 2-Oxo-2,3-dihydrofuran-5-acetate + CO2 (R03470, EC 4.1.1.44). Catalysed by 4-carboxymuconolactone decarboxylase: Q3V37_14110, pcaC (Q3V37_29010).
* 4-Hydroxybenzoate => 3,4-Dihydroxybenzoate. 4-Hydroxybenzoate + Oxygen + NADPH + H+ <=> 3,4-Dihydroxybenzoate + NADP+ + H2O (R01298, EC 1.14.13.2). Catalysed by p-hydroxybenzoate 3-monooxygenase: pobA (Q3V37_29045).
* Phenol => 4-Hydroxybenzoate. 4-Hydroxybenzoate <=> Phenol + CO2 (R01238, EC 4.1.1.61). Catalysed by flavin prenyltransferase: Q3V37_05455.
* epsilon-Caprolactone => 6-Hydroxyhexanoic acid. epsilon-Caprolactone + H2O <=> 6-Hydroxyhexanoic acid (R03751, EC 3.1.1.17). Catalysed by gluconolactonase: Q3V37_29340.
* Adipate semialdehyde => Adipate. Adipate semialdehyde + NADP+ + H2O <=> Adipate + NADPH + H+ (R05099, EC 1.2.1.4). Catalysed by NADP-dependent aldehyde dehydrogenase: Q3V37_25000.
* 4-Hydroxyphenylacetate => 3,4-Dihydroxyphenylacetate. 4-Hydroxyphenylacetate + Oxygen + NADH + H+ <=> 3,4-Dihydroxyphenylacetate + NAD+ + H2O (R02698, EC 1.14.14.9). Catalysed by 4-hydroxyphenylacetate 3-monooxygenase: Q3V37_18360.
* 2-Hydroxy-6-oxoocta-2,4,7-trienoate => Acrylic acid + 2-Hydroxy-2,4-pentadienoate. 2-Hydroxy-6-oxoocta-2,4,7-trienoate + H2O <=> 2-Hydroxy-2,4-pentadienoate + Acrylic acid (R05362, EC 3.7.1.9). Catalysed by 2-hydroxymuconate-semialdehyde hydrolase: Q3V37_18660.
* 3-(3-Hydroxyphenyl)propanoic acid => 3-(2,3-Dihydroxyphenyl)propanoate. 3-(3-Hydroxyphenyl)propanoic acid + Oxygen + NADH + H+ <=> 3-(2,3-Dihydroxyphenyl)propanoate + H2O + NAD+ (R06786, EC 1.14.13.127). Catalysed by 3-(3-hydroxy-phenyl)propionate hydroxylase: Q3V37_18955.
* 1-Hydroxymethylnaphthalene => 1-Naphthaldehyde. 1-Hydroxymethylnaphthalene + NAD+ <=> 1-Naphthaldehyde + NADH + H+ (R06917, EC 1.1.1.1). Catalysed by S-(hydroxymethyl)glutathione dehydrogenase / alcohol dehydrogenase: Q3V37_26950; acetaldehyde dehydrogenase / alcohol dehydrogenase: adhE; alcohol dehydrogenase, propanol-preferring: Q3V37_28210.
* (2-Naphthyl)methanol => 2-Naphthaldehyde. (2-Naphthyl)methanol + NAD+ <=> 2-Naphthaldehyde + NADH + H+ (R06927, EC 1.1.1.1). Catalysed by S-(hydroxymethyl)glutathione dehydrogenase / alcohol dehydrogenase: Q3V37_26950; acetaldehyde dehydrogenase / alcohol dehydrogenase: adhE; alcohol dehydrogenase, propanol-preferring: Q3V37_28210.
